675806.3 (emmamglass/ProbioticsAndWomensHealth): genome-scale metabolic model of Vibrio mimicus MB451
File 675806.3.sbml in the GitHub repository emmamglass/ProbioticsAndWomensHealth.

The model has 1388 reactions, 1426 metabolites and 1303 genes. Metabolites by compartment: cytosol 1378, extracellular 48.
The model file names no subsystems; reactions are grouped by the subsystem or pathway that their identifiers have in BiGG, VMH, KEGG or MetaCyc, so a group may be only a fragment of its pathway.

Subsystems (reactions, genes):
- Reactions with no subsystem: 104, 211
- Purine metabolism: 85, 135
- Pyrimidine metabolism: 72, 67
- Exchange and demand reactions: 49, 0
- Transport: 40, 0
- Arginine and proline metabolism: 38, 51
- Fatty acid biosynthesis: 36, 26
- Glycine, serine and threonine metabolism: 36, 48
- Ubiquinone and other terpenoid-quinone biosynthesis: 33, 39
- Glycolysis / Gluconeogenesis: 32, 60
- Porphyrin and chlorophyll metabolism: 31, 40
- Cysteine and methionine metabolism: 29, 35
- Amino sugar and nucleotide sugar metabolism: 27, 40
- Galactose metabolism: 25, 31
- Alanine, aspartate and glutamate metabolism: 24, 38
- Metabolism of xenobiotics by cytochrome P450: 24, 11
- Tyrosine metabolism: 23, 22
- Lipopolysaccharide biosynthesis: 21, 26
- Pentose phosphate pathway: 20, 38
- Phenylalanine, tyrosine and tryptophan biosynthesis: 19, 26
- Fatty acid elongation: 19, 7
- Histidine metabolism: 19, 26
- Phenylalanine metabolism: 18, 26
- Nicotinate and nicotinamide metabolism: 17, 31
- Valine, leucine and isoleucine biosynthesis: 17, 14
- Pantothenate and CoA biosynthesis: 16, 20
- Pyruvate metabolism: 16, 28
- Folate biosynthesis: 16, 17
- Vitamin B6 metabolism: 15, 12
- One carbon pool by folate: 15, 16
- Starch and sucrose metabolism: 15, 18
- Drug metabolism - other enzymes: 14, 14
- Valine, leucine and isoleucine degradation: 14, 12
- Glycerophospholipid metabolism: 14, 24
- Tryptophan metabolism: 13, 16
- Methane metabolism: 12, 17
- Fructose and mannose metabolism: 12, 24
- Citrate cycle (TCA cycle): 12, 22
- Propanoate metabolism: 12, 15
- Terpenoid backbone biosynthesis: 11, 10
- Glutathione metabolism: 11, 13
- Glyoxylate and dicarboxylate metabolism: 11, 24
- Fatty Acid Degradation: 11, 14
- Pentose and glucuronate interconversions: 11, 12
- Glycerolipid metabolism: 10, 17
- Riboflavin metabolism: 10, 15
- Lysine biosynthesis: 10, 14
- Chlorocyclohexane and chlorobenzene degradation: 10, 6
- Steroid hormone biosynthesis: 9, 3
- Benzoate degradation: 9, 14
- Selenocompound metabolism: 8, 27
- Chloroalkane and chloroalkene degradation: 8, 11
- Thiamine metabolism: 8, 12
- Sulfur metabolism: 7, 15
- Nitrogen metabolism: 7, 19
- Drug metabolism - cytochrome P450: 7, 11
- Biotin metabolism: 7, 8
- Fluorobenzoate degradation: 7, 5
- Aminobenzoate degradation: 6, 9
- Peptidoglycan biosynthesis: 6, 12
- Lysine degradation: 6, 9
- beta-Alanine metabolism: 6, 10
- Glucosinolate biosynthesis: 6, 1
- Limonene and pinene degradation: 5, 9
- Cyanoamino acid metabolism: 5, 5
- Taurine and hypotaurine metabolism: 5, 6
- Inositol phosphate metabolism: 5, 5
- Xylene degradation: 5, 2
- Sphingolipid metabolism: 4, 10
- D-Glutamine and D-glutamate metabolism: 4, 7
- Geraniol degradation: 4, 4
- Phenylpropanoid biosynthesis: 4, 4
- Toluene degradation: 4, 5
- Streptomycin biosynthesis: 4, 12
- Steroid biosynthesis: 4, 1
- Carbon fixation in photosynthetic organisms: 3, 5
- Lipoic acid metabolism: 3, 2
- Biosynthesis of unsaturated fatty acids: 3, 9
- fatty acid beta-oxidation II (peroxisome): 3, 2
- Phosphonate and phosphinate metabolism: 3, 3
- Butanoate metabolism: 3, 3
- Ascorbate and aldarate metabolism: 3, 11
- Steroid degradation: 3, 4
- alpha-Linolenic acid metabolism: 3, 2
- Butirosin and neomycin biosynthesis: 3, 6
- Nitrotoluene degradation: 3, 2
- Monoterpenoid biosynthesis: 3, 1
- D-Alanine metabolism: 2, 5
- Caprolactam degradation: 2, 5
- Naphthalene degradation: 2, 5
- molybdenum cofactor biosynthesis: 2, 10
- Styrene degradation: 2, 3
- Clavulanic acid biosynthesis: 1, 1
- beta-alanine biosynthesis II: 1, 3
- Biosynthesis of ansamycins: 1, 3
- cyanate degradation: 1, 7
- Ethylbenzene degradation: 1, 2
- S-methyl-5'-thioadenosine degradation III: 1, 2
- superpathway of seleno-compound metabolism: 1, 3
- Puromycin biosynthesis: 1, 1
- pyruvate fermentation to acetate and lactate I: 1, 4
- superpathway of cytosolic glycolysis (plants), pyruvate dehydrogenase and TCA cycle: 1, 4
- Kdo transfer to lipid IVA III (Chlamydia): 1, 2
- enterobacterial common antigen biosynthesis: 1, 1
- glycerol degradation V: 1, 3
- Retinol metabolism: 1, 3
- superpathway of (Kdo)2-lipid A biosynthesis: 1, 1
- citrate lyase activation: 1, 3
- Glycosphingolipid biosynthesis - ganglio series: 1, 5
- C5-Branched dibasic acid metabolism: 1, 2
- Biosynthesis of siderophore group nonribosomal peptides: 1, 1
- patulin biosynthesis: 1, 1
- Carbon fixation pathways in prokaryotes: 1, 1
- lactose degradation II: 1, 2
- trehalose degradation I (low osmolarity): 1, 1
- Biosynthesis of type II polyketide products: 1, 1
- ribose phosphorylation: 1, 1
- 4-hydroxyphenylacetate degradation: 1, 2
- unsaturated, even numbered fatty acid beta-oxidation: 1, 1
- iron reduction and absorption: 1, 0
- L-lysine biosynthesis I: 1, 0
- assimilatory sulfate reduction II: 1, 0
- superpathway of phospholipid biosynthesis I (bacteria): 1, 0
- L-methionine biosynthesis IV (archaea): 1, 0
- 1,3-propanediol biosynthesis (engineered): 1, 0

Biomass reaction Biomass Reaction: 0.4 Protein biosynthesis + 0.15 RNA transcription + 0.05 DNA replication + 0.05 Lipid + 0.2 Cofactor Pool + 20 H2O + 20 ATP => Biomass + 20 ADP + 20 Phosphate